# Cardiolipin Biosynthesis CL(18:4(6Z,9Z,12Z,15Z)/14:0/20:5(5Z,8Z,11Z,14Z,17Z)/16:0) (SMP0218992)

Organism: Homo sapiens
Category: Metabolic

## Summary
Cardiolipin (CL) is an important component of the inner mitochondrial membrane where it constitutes about 20% of the total lipid composition. It is essential for the optimal function of numerous enzymes that are involved in mitochondrial energy metabolism (Wikipedia). Cardiolipin biosynthesis occurs mainly in the mitochondria, but there also exists an alternative synthesis route for CDP-diacylglycerol that takes place in the endoplasmic reticulum. This second route may supplement this pathway. All membrane-localized enzymes are coloured dark green in the image. First, dihydroxyacetone phosphate (or glycerone phosphate) from glycolysis is used by the cytosolic enzyme glycerol-3-phosphate dehydrogenase [NAD(+)] to synthesize sn-glycerol 3-phosphate. Second, the mitochondrial outer membrane enzyme glycerol-3-phosphate acyltransferase esterifies an acyl-group to the sn-1 position of sn-glycerol 3-phosphate to form 1-acyl-sn-glycerol 3-phosphate (lysophosphatidic acid or LPA). Third, the enzyme 1-acyl-sn-glycerol-3-phosphate acyltransferase converts LPA into phosphatidic acid (PA or 1,2-diacyl-sn-glycerol 3-phosphate) by esterifying an acyl-group to the sn-2 position of the glycerol backbone. PA is then transferred to the inner mitochondrial membrane to continue cardiolipin synthesis. Fourth, magnesium-dependent phosphatidate cytidylyltransferase catalyzes the conversion of PA into CDP-diacylglycerol. Fifth, CDP-diacylglycerol--glycerol-3-phosphate 3-phosphatidyltransferase synthesizes phosphatidylglycerophosphate (PGP). Sixth, phosphatidylglycerophosphatase and protein-tyrosine phosphatase dephosphorylates PGP to form phosphatidylglycerol (PG). Last, cardiolipin synthase catalyzes the synthesis of cardiolipin by transferring a phosphatidyl group from a second CDP-diacylglycerol to PG. It requires a divalent metal cation cofactor.

## Reactions among these elements
1. Dihydroxyacetone phosphate + NADH => Glycerol 3-phosphate + NAD; catalysed by Glycerol-3-phosphate dehydrogenase [NAD(+)], cytoplasmic (GPD1)
2. Stearidonoyl-CoA + Glycerol 3-phosphate => Coenzyme A + LysoPA(18:4(6Z,9Z,12Z,15Z)/0:0); catalysed by Glycerol-3-phosphate acyltransferase (GPAM)

## Proteins
Glycerol-3-phosphate dehydrogenase [NAD(+)], cytoplasmic (GPD1, P21695); 1-Acyl-sn-glycerol-3-phosphate acyltransferase epsilon (AGPAT5, Q9NUQ2); Phosphatidate cytidylyltransferase 2 (CDS2, O95674); CDP-diacylglycerol--glycerol-3-phosphate 3-phosphatidyltransferase, mitochondrial (PGS1, Q32NB8); Phosphatidylglycerophosphatase and protein-tyrosine phosphatase 1 (PTPMT1, Q8WUK0); Cardiolipin synthase (CRLS1, Q9UJA2); Glycerol-3-phosphate acyltransferase

## Genes in the diagram
GPAM

## Metabolites
Coenzyme A; Cytidine monophosphate; Cytidine triphosphate; Dihydroxyacetone phosphate; Glycerol 3-phosphate; Hydrogen Ion; LysoPA(18:4(6Z,9Z,12Z,15Z)/0:0); NAD; NADH; PA(18:4(6Z,9Z,12Z,15Z)/14:0); PG(16:0/16:0); Phosphate; Pyrophosphate; Stearidonoyl-CoA; Tetradecanoyl-CoA ; Water

## References
PMID 16678169, PMID 21173190, PMID 22409430, PMID 18238778, PMID 24549054, PMID 7772607, PMID 14702039, PMID 17974005